Pathway: Pyrimidine metabolism - Enterobacter sp. LU1
KEGG pathway entl00240
Organism: Enterobacter sp. LU1 (Prokaryotes > Bacteria > Enterobacteria > Enterobacter)
The steps and any description are KEGG's general ones. This genome's genes are matched to them by orthology.
Only part of this genome's gene assignments is listed here.
Class: Metabolism > Nucleotide metabolism

## Pyrimidine ribonucleotide biosynthesis, UMP => UDP/UTP,CDP/CTP (module M00052, complete in this genome)
1) UMP <=> UDP. ATP + UMP <=> ADP + UDP (R00158, EC 2.7.4.22). Catalysed by uridylate kinase: pyrH (FZF21_05945).
2) UDP <=> UTP. ATP + UDP <=> ADP + UTP (R00156, EC 2.7.4.6). Catalysed by nucleoside-diphosphate kinase: ndk (FZF21_16645).
3) UTP => CTP. ATP + UTP + Ammonia <=> ADP + Orthophosphate + CTP (R00571, EC 6.3.4.2). Catalysed by CTP synthase: pyrG (FZF21_14880). Alternatively: ATP + UTP + L-Glutamine + H2O <=> ADP + Orthophosphate + CTP + L-Glutamate (R00573, EC 6.3.4.2). Catalysed by CTP synthase: pyrG.
4) CTP <=> CDP. ATP + CDP <=> ADP + CTP (R00570, EC 2.7.4.6). Catalysed by nucleoside-diphosphate kinase: ndk.

## Pyrimidine deoxyribonucleotide biosynthesis, UDP => dTTP (module M00938, complete in this genome)
1) UDP => dUDP. dUDP + Thioredoxin disulfide + H2O <=> Thioredoxin + UDP (R02018, EC 1.17.4.1). Catalysed by ribonucleoside-diphosphate reductase alpha chain: nrdE (FZF21_15365), nrdA (FZF21_17690).
2) dUDP <=> dUTP. ATP + dUDP <=> ADP + dUTP (R02331, EC 2.7.4.6). Catalysed by nucleoside-diphosphate kinase: ndk.
3) dUTP => dUMP. dUTP + H2O <=> dUMP + Diphosphate (R02100, EC 3.6.1.23). Catalysed by dUTP diphosphatase: dut (FZF21_09370).
4) dUMP => dTMP. Reaction R02101 or R06613.
5) dTMP => dTDP. ATP + dTMP <=> ADP + dTDP (R02094, EC 2.7.4.9). Catalysed by dTMP kinase: FZF21_01510.
6) dTDP <=> dTTP. ATP + dTDP <=> ADP + dTTP (R02093, EC 2.7.4.6). Catalysed by nucleoside-diphosphate kinase: ndk.

## De novo pyrimidine biosynthesis, glutamine (+ PRPP) => UMP (module M00051, partly present)
1) L-Glutamine => Carbamoyl phosphate. 2 ATP + L-Glutamine + HCO3- + H2O <=> 2 ADP + Orthophosphate + L-Glutamate + Carbamoyl phosphate (R00575, EC 6.3.5.5). Catalysed by carbamoyl-phosphate synthase large subunit: carB (FZF21_06590); carbamoyl-phosphate synthase small subunit: carA (FZF21_06595).
2) Carbamoyl phosphate => N-Carbamoyl-L-aspartate. Carbamoyl phosphate + L-Aspartate <=> Orthophosphate + N-Carbamoyl-L-aspartate (R01397, EC 2.1.3.2). Catalysed by aspartate carbamoyltransferase catalytic subunit: pyrB (FZF21_07445); aspartate carbamoyltransferase regulatory subunit: pyrI (FZF21_07450).
3) N-Carbamoyl-L-aspartate <=> (S)-Dihydroorotate. Reaction R01993.
4) (S)-Dihydroorotate <=> Orotate. (S)-Dihydroorotate + Quinone <=> Orotate + Hydroquinone (R01868, EC 1.3.5.2). Catalysed by dihydroorotate dehydrogenase: pyrD (FZF21_02180).
5) Orotate + 5-Phospho-alpha-D-ribose 1-diphosphate <=> Orotidine 5'-phosphate. Orotidine 5'-phosphate + Diphosphate <=> Orotate + 5-Phospho-alpha-D-ribose 1-diphosphate (R01870, EC 2.4.2.10). Catalysed by orotate phosphoribosyltransferase: pyrE (FZF21_09380).
6) Orotidine 5'-phosphate => UMP. Orotidine 5'-phosphate <=> UMP + CO2 (R00965, EC 4.1.1.23). Catalysed by orotidine-5'-phosphate decarboxylase: pyrF (FZF21_20450).

## Deoxyribonucleotide biosynthesis, ADP/GDP/CDP/UDP => dATP/dGTP/dCTP/dUTP (module M00053, partly present)
1) ADP => dADP. dADP + Thioredoxin disulfide + H2O <=> Thioredoxin + ADP (R02017, EC 1.17.4.1). Catalysed by ribonucleoside-diphosphate reductase alpha chain: nrdE, nrdA.
2) dADP => dATP. ATP + dADP <=> ADP + dATP (R01137, EC 2.7.4.6). Catalysed by nucleoside-diphosphate kinase: ndk.
3) New starting compound: GDP => dGDP. dGDP + Thioredoxin disulfide + H2O <=> GDP + Thioredoxin (R02019, EC 1.17.4.1). Catalysed by ribonucleoside-diphosphate reductase alpha chain: nrdE, nrdA.
4) dGDP => dGTP. ATP + dGDP <=> ADP + dGTP (R01857, EC 2.7.4.6). Catalysed by nucleoside-diphosphate kinase: ndk.
5) New starting compound: CDP => dCDP. dCDP + Thioredoxin disulfide + H2O <=> Thioredoxin + CDP (R02024, EC 1.17.4.1). Catalysed by ribonucleoside-diphosphate reductase alpha chain: nrdE, nrdA.
6) dCDP <=> dCTP. ATP + dCDP <=> ADP + dCTP (R02326, EC 2.7.4.6). Catalysed by nucleoside-diphosphate kinase: ndk.
7) New starting compound: UDP => dUDP. Reaction R02018 (nrdE, nrdA), as in step 1 of module M00938.
8) dUDP <=> dUTP. Reaction R02331 (ndk), as in step 2 of module M00938.

## Pyrimidine degradation, uracil => 3-hydroxypropanoate (module M00939, partly present)
1) Uracil => (Z)-3-Ureidoacrylate peracid. Uracil + Reduced FMN + Oxygen <=> (Z)-3-Ureidoacrylate peracid + FMN (R09936, EC 1.14.99.46). Catalysed by pyrimidine oxygenase: rutA (FZF21_01915); flavin reductase: rutF (FZF21_01940).
2) (Z)-3-Ureidoacrylate peracid => (Z)-3-Peroxyaminoacrylate. (Z)-3-Ureidoacrylate peracid + H2O <=> (Z)-3-Peroxyaminoacrylate + Carbamate (R09947, EC 3.5.1.110). Catalysed by ureidoacrylate peracid hydrolase: rutB (FZF21_01920).
3) (Z)-3-Peroxyaminoacrylate => Aminoacrylate. Reaction R09982.
4) Aminoacrylate => 3-Oxopropanoate. Aminoacrylate + H2O <=> 3-Oxopropanoate + Ammonia (R09983, EC 3.5.1.-). Catalysed by aminoacrylate hydrolase: rutD (FZF21_01930).
5) 3-Oxopropanoate => 3-Hydroxypropanoate. 3-Hydroxypropanoate + NADP+ <=> 3-Oxopropanoate + NADPH + H+ (R09289, EC 1.1.1.-). Catalysed by 3-hydroxy acid dehydrogenase / malonic semialdehyde reductase: ydfG (FZF21_22305).

## Further reactions
- Uracil => UMP. UMP + Diphosphate <=> Uracil + 5-Phospho-alpha-D-ribose 1-diphosphate (R00966, EC 2.4.2.9). Catalysed by uracil phosphoribosyltransferase: upp (FZF21_16800).
- UMP => Uridine. UMP + H2O <=> Uridine + Orthophosphate (R00963, EC 3.1.3.5, 3.1.3.-). Catalysed by 5'-nucleotidase: nagD (FZF21_03560); 5'/3'-nucleotidase: surE (FZF21_14995); pyrimidine 5'-nucleotidase: yjjG (FZF21_06900); 5'-nucleotidase / UDP-sugar diphosphatase: FZF21_04865.
- Uridine => UMP. ATP + Uridine <=> ADP + UMP (R00964, EC 2.7.1.48). Catalysed by uridine kinase: udk (FZF21_18300).
- UMP => Uracil. UMP + H2O <=> Uracil + D-Ribose 5-phosphate (R12955, EC 3.2.2.10). Catalysed by pyrimidine/purine-5'-nucleotide nucleosidase: ppnN (FZF21_14805).
- Uridine => UMP. UTP + Uridine <=> UDP + UMP (R00967). Catalysed by uridine kinase: udk.
- Uridine => UMP. GTP + Uridine <=> GDP + UMP (R00968, EC 2.7.1.48). Catalysed by uridine kinase: udk.
- Uridine => UMP. ITP + Uridine <=> IDP + UMP (R00970). Catalysed by uridine kinase: udk.
- Uridine => Uracil. Uridine + H2O <=> Uracil + D-Ribose (R01080, EC 3.2.2.3, 3.2.2.8). Catalysed by pyrimidine-specific ribonucleoside hydrolase: rihA (FZF21_03665).
- Uridine <=> Uracil. Uridine + Orthophosphate <=> Uracil + alpha-D-Ribose 1-phosphate (R01876, EC 2.4.2.2, 2.4.2.3). Catalysed by uridine phosphorylase: udp (FZF21_08975); purine/pyrimidine-nucleoside phosphorylase: ppnP (FZF21_05430).
- Uridine => UMP. dGTP + Uridine <=> dGDP + UMP (R01880). Catalysed by uridine kinase: udk.
- Uridine => UMP. dTTP + Uridine <=> dTDP + UMP (R02097). Catalysed by uridine kinase: udk.
- Uridine => UMP. dCTP + Uridine <=> dCDP + UMP (R02327). Catalysed by uridine kinase: udk.
- Uridine => UMP. dUTP + Uridine <=> dUDP + UMP (R02332). Catalysed by uridine kinase: udk.
- dUMP => dUDP. ATP + dUMP <=> ADP + dUDP (R02098, EC 2.7.4.9). Catalysed by dTMP kinase: FZF21_01510.
- dUMP => Deoxyuridine. dUMP + H2O <=> Deoxyuridine + Orthophosphate (R02102, EC 3.1.3.5, 3.1.3.89, 3.1.3.-). Catalysed by 5'-nucleotidase: nagD; 5'/3'-nucleotidase: surE; 5'-deoxynucleotidase: yfbR (FZF21_17490); pyrimidine 5'-nucleotidase: yjjG; 5'-nucleotidase / UDP-sugar diphosphatase: FZF21_04865.
- Deoxyuridine => dUMP. ATP + Deoxyuridine <=> ADP + dUMP (R02099, EC 2.7.1.21). Catalysed by thymidine kinase: tdk (FZF21_20160).
- Deoxyuridine <=> Uracil. Deoxyuridine + Orthophosphate <=> Uracil + 2-Deoxy-D-ribose 1-phosphate (R02484, EC 2.4.2.3, 2.4.2.4). Catalysed by uridine phosphorylase: udp; thymidine phosphorylase: deoA (FZF21_06855).
- dTMP => Thymidine. dTMP + H2O <=> Thymidine + Orthophosphate (R01569, EC 3.1.3.5, 3.1.3.89, 3.1.3.-). Catalysed by 5'-nucleotidase: nagD; 5'/3'-nucleotidase: surE; 5'-deoxynucleotidase: yfbR; pyrimidine 5'-nucleotidase: yjjG; 5'-nucleotidase / UDP-sugar diphosphatase: FZF21_04865.
- Thymidine => dTMP. ATP + Thymidine <=> ADP + dTMP (R01567, EC 2.7.1.21). Catalysed by thymidine kinase: tdk.
- dTMP => Thymine. dTMP + H2O <=> Thymine + 2-Deoxy-D-ribose 1-phosphate (R12956, EC 3.2.2.10). Catalysed by pyrimidine/purine-5'-nucleotide nucleosidase: ppnN.
- Thymidine <=> Thymine + 2-Deoxy-D-ribose 1-phosphate. Thymidine + Orthophosphate <=> Thymine + 2-Deoxy-D-ribose 1-phosphate (R01570, EC 2.4.2.2, 2.4.2.4). Catalysed by thymidine phosphorylase: deoA; purine/pyrimidine-nucleoside phosphorylase: ppnP.
- dTTP => dTMP. dTTP + H2O <=> dTMP + Diphosphate (R11323, EC 3.6.1.9). Catalysed by nucleoside triphosphate diphosphatase: mazG (FZF21_14875).
- Ureidoacrylate => Aminoacrylate + Carbamate. Ureidoacrylate + H2O <=> Aminoacrylate + Carbamate (R09980, EC 3.5.1.110). Catalysed by ureidoacrylate peracid hydrolase: rutB.
- UTP => UMP. UTP + H2O <=> UMP + Diphosphate (R00662, EC 3.6.1.9). Catalysed by nucleoside triphosphate diphosphatase: mazG.
- UTP => dUTP. UTP + Formate <=> dUTP + CO2 + H2O (R11635, EC 1.1.98.6). Catalysed by ribonucleoside-triphosphate reductase (formate): nrdD (FZF21_07515).
- CTP => CMP. CTP + H2O <=> CMP + Diphosphate (R00515, EC 3.6.1.9). Catalysed by nucleoside triphosphate diphosphatase: mazG.
- CMP => Cytosine. CMP + H2O <=> Cytosine + D-Ribose 5-phosphate (R00510, EC 3.2.2.10). Catalysed by pyrimidine/purine-5'-nucleotide nucleosidase: ppnN.
- Cytosine <=> Cytidine. Cytidine + Orthophosphate <=> Cytosine + alpha-D-Ribose 1-phosphate (R02296, EC 2.4.2.2). Catalysed by purine/pyrimidine-nucleoside phosphorylase: ppnP.
- Cytidine => CMP. ATP + Cytidine <=> ADP + CMP (R00513, EC 2.7.1.48). Catalysed by uridine kinase: udk.
- CMP => Cytidine. CMP + H2O <=> Cytidine + Orthophosphate (R00511, EC 3.1.3.5, 3.1.3.-). Catalysed by 5'-nucleotidase: nagD; 5'/3'-nucleotidase: surE; pyrimidine 5'-nucleotidase: yjjG; 5'-nucleotidase / UDP-sugar diphosphatase: FZF21_04865.
- Cytidine => CMP. UTP + Cytidine <=> UDP + CMP (R00516). Catalysed by uridine kinase: udk.
- CMP <=> CDP. ATP + CMP <=> ADP + CDP (R00512, EC 2.7.4.25). Catalysed by CMP/dCMP kinase: cmk (FZF21_02320).
- dCMP => Deoxycytidine. dCMP + H2O <=> Deoxycytidine + Orthophosphate (R01664, EC 3.1.3.5, 3.1.3.89, 3.1.3.-). Catalysed by 5'-nucleotidase: nagD; 5'/3'-nucleotidase: surE; 5'-deoxynucleotidase: yfbR; pyrimidine 5'-nucleotidase: yjjG; 5'-nucleotidase / UDP-sugar diphosphatase: FZF21_04865.
- dCMP <=> dCDP. ATP + dCMP <=> ADP + dCDP (R01665, EC 2.7.4.25). Catalysed by CMP/dCMP kinase: cmk.
- 2'-Deoxy-5-hydroxymethylcytidine-5'-diphosphate => 2'-Deoxy-5-hydroxymethylcytidine-5'-triphosphate. 2'-Deoxy-5-hydroxymethylcytidine-5'-diphosphate + ATP <=> 2'-Deoxy-5-hydroxymethylcytidine-5'-triphosphate + ADP (R00139, EC 2.7.4.6). Catalysed by nucleoside-diphosphate kinase: ndk.
- Deoxycytidine => Deoxyuridine. Deoxycytidine + H2O <=> Deoxyuridine + Ammonia (R02485, EC 3.5.4.5). Catalysed by cytidine deaminase: cdd (FZF21_17965).
- dCTP => dUTP. dCTP + H2O <=> dUTP + Ammonia (R02325, EC 3.5.4.13). Catalysed by dCTP deaminase: dcd (FZF21_18305).
- Cytidine => CMP. GTP + Cytidine <=> GDP + CMP (R00517, EC 2.7.1.48). Catalysed by uridine kinase: udk.
- Cytidine => CMP. dATP + Cytidine <=> dADP + CMP (R01548). Catalysed by uridine kinase: udk.
- Cytidine => Uridine. Cytidine + H2O <=> Uridine + Ammonia (R01878, EC 3.5.4.5). Catalysed by cytidine deaminase: cdd.
- Cytidine => CMP. dGTP + Cytidine <=> dGDP + CMP (R02091). Catalysed by uridine kinase: udk.
- Cytidine => Cytosine. Cytidine + H2O <=> Cytosine + D-Ribose (R02137, EC 3.2.2.8). Catalysed by pyrimidine-specific ribonucleoside hydrolase: rihA.
- Cytidine => CMP. dCTP + Cytidine <=> dCDP + CMP (R02371). Catalysed by uridine kinase: udk.
- Cytidine => CMP. dUTP + Cytidine <=> dUDP + CMP (R02372). Catalysed by uridine kinase: udk.
- CTP => dCTP. CTP + Formate <=> dCTP + CO2 + H2O (R11636, EC 1.1.98.6). Catalysed by ribonucleoside-triphosphate reductase (formate): nrdD.
- 2',3'-Cyclic UMP => 3'-UMP. 2',3'-Cyclic UMP + H2O <=> 3'-UMP (R03538, EC 3.1.4.16). Catalysed by 2',3'-cyclic-nucleotide 2'-phosphodiesterase / 3'-nucleotidase: cpdB (FZF21_07705).
- 3'-UMP => Uridine. 3'-UMP + H2O <=> Uridine + Orthophosphate (R01877, EC 3.1.3.6). Catalysed by 2',3'-cyclic-nucleotide 2'-phosphodiesterase / 3'-nucleotidase: cpdB; 5'/3'-nucleotidase: surE.
- 2',3'-Cyclic CMP => 3'-CMP. 2',3'-Cyclic CMP + H2O <=> 3'-CMP (R03929, EC 3.1.4.16). Catalysed by 2',3'-cyclic-nucleotide 2'-phosphodiesterase / 3'-nucleotidase: cpdB.
- 3'-CMP => Cytidine. 3'-CMP + H2O <=> Cytidine + Orthophosphate (R02370, EC 3.1.3.6). Catalysed by 2',3'-cyclic-nucleotide 2'-phosphodiesterase / 3'-nucleotidase: cpdB; 5'/3'-nucleotidase: surE.

## Modules complete in this genome
- Pyrimidine ribonucleotide biosynthesis, UMP => UDP/UTP,CDP/CTP (M00052)
- Pyrimidine deoxyribonucleotide biosynthesis, UDP => dTTP (M00938)
